AGORA2 Helicobacter pylori GAM260BSi: Transport, periplasmatic
Organism: Helicobacter pylori GAM260BSi
211 reactions.
Reactions are grouped by the subsystem they have in other AGORA2 strains.

1. 7-Aminoclonazepam diffusion extracellular to periplasm (7A_CZPtex)
   7-Aminoclonazepam [extracellular] <=> 7-Aminoclonazepam [periplasm]

2. 7-Aminoclonazepam transport, reversible, hypothetical reaction, periplasmatic (t7ACZPpp)
   7-Aminoclonazepam [periplasm] <=> 7-Aminoclonazepam [cytoplasm]

3. acetoacetate diffusion extracellular to periplasm (ACACtex)
   Acetoacetate [extracellular] <=> Acetoacetate [periplasm]

4. Acetoacetate Transport via Proton Symport, periplasmatic (ACACt2pp)
   Acetoacetate [periplasm] + H+ [periplasm] <=> Acetoacetate [cytoplasm] + H+ [cytoplasm]

5. acetate diffusion extracellular to periplasm (ACtex)
   Acetate [extracellular] <=> Acetate [periplasm]

6. acetate transporter, periplasmatic (ACtrpp)
   Acetate [periplasm] <=> Acetate [cytoplasm]

7. Adenosylcobalamin diffusion extracellular to periplasm (ADOCBLtex)
   Adenosylcobalamin [extracellular] <=> Adenosylcobalamin [periplasm]

8. Adenosylcobalamin transport via ABC system, periplasmatic (ADOCBLabcpp)
   Adenosylcobalamin [periplasm] + ATP [cytoplasm] + H2O [cytoplasm] => Adenosylcobalamin [cytoplasm] + ADP [cytoplasm] + H+ [cytoplasm] + phosphate [cytoplasm]

9. 2-Oxoglutarate diffusion extracellular to periplasm (AKGtex)
   2-Oxoglutarate [extracellular] <=> 2-Oxoglutarate [periplasm]

10. 2-oxoglutarate reversible transport via symport, periplasmatic (AKGt2rpp)
   2-Oxoglutarate [periplasm] + H+ [periplasm] <=> 2-Oxoglutarate [cytoplasm] + H+ [cytoplasm]

11. L-alanyl-L-aspartate diffusion extracellular to periplasm (ALAASPtex)
   L-alanyl-L-aspartate [extracellular] <=> L-alanyl-L-aspartate [periplasm]

12. L-alanyl-L-aspartate transport via ABC system, periplasmatic (ALAASPabcpp)
   L-alanyl-L-aspartate [periplasm] + ATP [cytoplasm] + H2O [cytoplasm] => ADP [cytoplasm] + L-alanyl-L-aspartate [cytoplasm] + H+ [cytoplasm] + phosphate [cytoplasm]

13. L-alanyl-L-glutamine diffusion extracellular to periplasm (ALAGLNtex)
   L-alanyl-L-glutamine [extracellular] <=> L-alanyl-L-glutamine [periplasm]

14. L-alanyl-L-glutamine transport via ABC system, periplasmatic (ALAGLNabcpp)
   L-alanyl-L-glutamine [periplasm] + ATP [cytoplasm] + H2O [cytoplasm] => ADP [cytoplasm] + L-alanyl-L-glutamine [cytoplasm] + H+ [cytoplasm] + phosphate [cytoplasm]

15. L-alanyl-L-glutamate diffusion extracellular to periplasm (ALAGLUtex)
   L-alanyl-L-glutamate [extracellular] <=> L-alanyl-L-glutamate [periplasm]

16. L-alanyl-L-glutamate transport via ABC system, periplasmatic (ALAGLUabcpp)
   L-alanyl-L-glutamate [periplasm] + ATP [cytoplasm] + H2O [cytoplasm] => ADP [cytoplasm] + L-alanyl-L-glutamate [cytoplasm] + H+ [cytoplasm] + phosphate [cytoplasm]

17. L-alanylglycine diffusion extracellular to periplasm (ALAGLYtex)
   L-alanylglycine [extracellular] <=> L-alanylglycine [periplasm]

18. L-alanylglycine transport via ABC system, periplasmatic (ALAGLYabcpp)
   L-alanylglycine [periplasm] + ATP [cytoplasm] + H2O [cytoplasm] => ADP [cytoplasm] + L-alanylglycine [cytoplasm] + H+ [cytoplasm] + phosphate [cytoplasm]

19. L-alanyl-L-histidine diffusion extracellular to periplasm (ALAHIStex)
   L-alanyl-L-histidine [extracellular] <=> L-alanyl-L-histidine [periplasm]

20. L-alanyl-L-histidine transport via ABC system, periplasmatic (ALAHISabcpp)
   L-alanyl-L-histidine [periplasm] + ATP [cytoplasm] + H2O [cytoplasm] => ADP [cytoplasm] + L-alanyl-L-histidine [cytoplasm] + H+ [cytoplasm] + phosphate [cytoplasm]

21. L-alanyl-L-leucine diffusion extracellular to periplasm (ALALEUtex)
   L-alanyl-L-leucine [extracellular] <=> L-alanyl-L-leucine [periplasm]

22. L-alanyl-L-leucine transport via ABC system, periplasmatic (ALALEUabcpp)
   L-alanyl-L-leucine [periplasm] + ATP [cytoplasm] + H2O [cytoplasm] => ADP [cytoplasm] + L-alanyl-L-leucine [cytoplasm] + H+ [cytoplasm] + phosphate [cytoplasm]

23. L-alanyl-L-threonine diffusion extracellular to periplasm (ALATHRtex)
   L-alanyl-L-threonine [extracellular] <=> L-alanyl-L-threonine [periplasm]

24. L-alanyl-L-threonine transport via ABC system, periplasmatic (ALATHRabcpp)
   L-alanyl-L-threonine [periplasm] + ATP [cytoplasm] + H2O [cytoplasm] => ADP [cytoplasm] + L-alanyl-L-threonine [cytoplasm] + H+ [cytoplasm] + phosphate [cytoplasm]

25. L-alanine diffusion extracellular to periplasm (ALA_Ltex)
   L-alanine [extracellular] <=> L-alanine [periplasm]

26. L-Alanine Reversible Transport via Proton Symport, periplasmatic (ALAt2rpp)
   L-alanine [periplasm] + H+ [periplasm] <=> L-alanine [cytoplasm] + H+ [cytoplasm]

27. 7-Amino Nitrozepam diffusion extracellular to periplasm (ANZPtex)
   7-Amino Nitrozepam [extracellular] <=> 7-Amino Nitrozepam [periplasm]

28. 7-Amino Nitrozepam transport, reversible, hypothetical reaction, periplasmatic (tANZPpp)
   7-Amino Nitrozepam [periplasm] <=> 7-Amino Nitrozepam [cytoplasm]

29. L-arginine diffusion extracellular to periplasm (ARG_Ltex)
   L-arginine [extracellular] <=> L-arginine [periplasm]

30. L arginine transport in via proton symport, periplasmatic (ARGt2pp)
   L-arginine [periplasm] + H+ [periplasm] => L-arginine [cytoplasm] + H+ [cytoplasm]

31. L-asparagine diffusion extracellular to periplasm (ASN_Ltex)
   L-asparagine [extracellular] <=> L-asparagine [periplasm]

32. L-asparagine reversible transport via proton symport, periplasmatic (ASNt2rpp)
   L-asparagine [periplasm] + H+ [periplasm] <=> L-asparagine [cytoplasm] + H+ [cytoplasm]

33. L-aspartate diffusion extracellular to periplasm (ASP_Ltex)
   L-aspartate [extracellular] <=> L-aspartate [periplasm]

34. L-aspartate reversible transport via proton symport, periplasmatic (ASPt2rpp)
   L-aspartate [periplasm] + H+ [periplasm] <=> L-aspartate [cytoplasm] + H+ [cytoplasm]

35. Biotin diffusion extracellular to periplasm (BTNtex)
   Biotin [extracellular] <=> Biotin [periplasm]

36. butyrate diffusion extracellular to periplasm (BUTtex)
   Butyrate [extracellular] <=> Butyrate [periplasm]

37. Butyrate Transport via Proton Symport, Reversible, periplasmatic (BUTt2rpp)
   Butyrate [periplasm] + H+ [periplasm] <=> Butyrate [cytoplasm] + H+ [cytoplasm]

38. Benzamide transport via proton symport, periplasm (BZAMt2rpp)
   Benzamide [periplasm] + H+ [periplasm] <=> Benzamide [cytoplasm] + H+ [cytoplasm]

39. beta-glucuronidase reaction product export Benzoate, periplasmatic (BZtepp)
   benzoate [cytoplasm] => benzoate [periplasm]

40. benzoate diffusion extracellular to periplasm (BZtex)
   benzoate [extracellular] <=> benzoate [periplasm]

41. chenodeoxycholate diffusion extracellular to periplasm (C02528tex)
   chenodeoxycholate [extracellular] <=> chenodeoxycholate [periplasm]

42. calcium(2+) diffusion extracellular to periplasm (CA2tex), EC 3.6.3.8
   calcium(2+) [extracellular] <=> calcium(2+) [periplasm]

43. Calcium transport via proton antiport, irreversible, periplasmatic (CAt4ipp)
   calcium(2+) [periplasm] + H+ [cytoplasm] => calcium(2+) [cytoplasm] + H+ [periplasm]

44. L-cysteinylglycine diffusion extracellular to periplasm (CGLYtex)
   L-cysteinylglycine [extracellular] <=> L-cysteinylglycine [periplasm]

45. L-cysteinylglycine transport via ABC system, periplasmatic (CGLYabcpp)
   ATP [cytoplasm] + L-cysteinylglycine [periplasm] + H2O [cytoplasm] => ADP [cytoplasm] + L-cysteinylglycine [cytoplasm] + H+ [cytoplasm] + phosphate [cytoplasm]

46. Chloramphenicol diffusion extracellular to periplasm (CHLPHNCLtex)
   Chloramphenicol [extracellular] <=> Chloramphenicol [periplasm]

47. Chloramphenicol transport, reversible, hypothetical reaction, periplasmatic (tCAPpp)
   Chloramphenicol [periplasm] <=> Chloramphenicol [cytoplasm]

48. Cholate diffusion extracellular to periplasm (CHOLATEtex)
   Cholate [extracellular] <=> Cholate [periplasm]

49. Chloride diffusion extracellular to periplasm (CLtex)
   Chloride [extracellular] <=> Chloride [periplasm]

50. Major Facilitator(MFS) TCDB:2.A.1.14.6, periplasmatic (r2137pp)
   Chloride [periplasm] <=> Chloride [cytoplasm]

51. carbon dioxide diffusion extracellular to periplasm (CO2tex)
   CO2 [extracellular] <=> CO2 [periplasm]

52. CO2 Transporter via Diffusion, periplasmatic (CO2tpp)
   CO2 [periplasm] <=> CO2 [cytoplasm]

53. Co2+ diffusion extracellular to periplasm (COBALT2tex)
   Co2+ [extracellular] <=> Co2+ [periplasm]

54. cobalt transport in/out via permease (no H+), periplasmatic (COBALTt5pp)
   Co2+ [cytoplasm] <=> Co2+ [periplasm]

55. Cu2+ diffusion extracellular to periplasm (CU2tex)
   Cu2+ [extracellular] <=> Cu2+ [periplasm]

56. Copper transport via ABC system, periplasmatic (Cuabcpp)
   ATP [cytoplasm] + Cu2+ [periplasm] + H2O [cytoplasm] => ADP [cytoplasm] + Cu2+ [cytoplasm] + H+ [cytoplasm] + phosphate [cytoplasm]

57. L-cysteine diffusion extracellular to periplasm (CYS_Ltex)
   L-cysteine [extracellular] <=> L-cysteine [periplasm]

58. L-cysteine reversible transport via proton symport, periplasmatic (CYSt2rpp)
   L-cysteine [periplasm] + H+ [periplasm] <=> L-cysteine [cytoplasm] + H+ [cytoplasm]

59. Clonazepam diffusion extracellular to periplasm (CZPtex)
   Clonazepam [extracellular] <=> Clonazepam [periplasm]

60. Clonazepam transport, reversible, hypothetical reaction, periplasmatic (tCZPpp)
   Clonazepam [periplasm] <=> Clonazepam [cytoplasm]

61. deoxycholic acid diffusion extracellular to periplasm (DCHACtex)
   deoxycholic acid [extracellular] <=> deoxycholic acid [periplasm]

62. glycochenodeoxycholate diffusion extracellular to periplasm (DGCHOLtex)
   glycochenodeoxycholate [extracellular] <=> glycochenodeoxycholate [periplasm]

63. Fe2+ diffusion extracellular to periplasm (FE2tex)
   Fe2+ [extracellular] <=> Fe2+ [periplasm]

64. iron (II) transport via ABC system, periplasmatic (FE2abcpp)
   ATP [cytoplasm] + Fe2+ [periplasm] + H2O [cytoplasm] => ADP [cytoplasm] + Fe2+ [cytoplasm] + H+ [cytoplasm] + phosphate [cytoplasm]

65. Fe3+ diffusion extracellular to periplasm (FE3tex)
   Fe3+ [extracellular] <=> Fe3+ [periplasm]

66. iron (III) transport via ABC system, periplasmatic (FE3abcpp), EC 3.6.3.30
   ATP [cytoplasm] + Fe3+ [periplasm] + H2O [cytoplasm] => ADP [cytoplasm] + Fe3+ [cytoplasm] + H+ [cytoplasm] + phosphate [cytoplasm]

67. Folate diffusion extracellular to periplasm (FOLtex)
   Folate [extracellular] <=> Folate [periplasm]

68. FOLt, periplasmatic (FOLtpp)
   Folate [periplasm] + H+ [periplasm] <=> Folate [cytoplasm] + H+ [cytoplasm]

69. Fumarate diffusion extracellular to periplasm (FUMtex)
   Fumarate [extracellular] <=> Fumarate [periplasm]

70. fumarate reversible transport via symport, periplasmatic (FUMt2rpp)
   Fumarate [periplasm] + H+ [periplasm] <=> Fumarate [cytoplasm] + H+ [cytoplasm]

71. D-Galactose diffusion extracellular to periplasm (GALtex)
   D-Galactose [extracellular] <=> D-Galactose [periplasm]

72. D-Galactose Transport via Proton Symport, periplasmatic (GALt2_2pp)
   D-Galactose [periplasm] + 2 H+ [periplasm] <=> D-Galactose [cytoplasm] + 2 H+ [cytoplasm]

73. Glycocholate diffusion extracellular to periplasm (GCHOLAtex)
   glycocholate [extracellular] <=> glycocholate [periplasm]

74. D-gluconate diffusion extracellular to periplasm (GLCNtex)
   D-gluconate [extracellular] <=> D-gluconate [periplasm]

75. D-gluconate transport via proton symport, reversible, periplasmatic (GLCNt2rpp)
   D-gluconate [periplasm] + H+ [periplasm] <=> D-gluconate [cytoplasm] + H+ [cytoplasm]

76. D-glucose diffusion extracellular to periplasm (GLC_Dtex)
   D-glucose [extracellular] <=> D-glucose [periplasm]

77. D-glucose transport in via proton symport, periplasmatic (GLCt2pp)
   D-glucose [periplasm] + H+ [periplasm] => D-glucose [cytoplasm] + H+ [cytoplasm]

78. L-glutamine diffusion extracellular to periplasm (GLN_Ltex)
   L-glutamine [extracellular] <=> L-glutamine [periplasm]

79. L-glutamate diffusion extracellular to periplasm (GLU_Ltex)
   L-glutamate [extracellular] <=> L-glutamate [periplasm]

80. Na+/glutamate symport (reversible), periplasmatic (GLUt4rpp)
   L-glutamate [periplasm] + Sodium [periplasm] <=> L-glutamate [cytoplasm] + Sodium [cytoplasm]

81. Glycyl-L-asparagine diffusion extracellular to periplasm (GLYASNtex)
   Glycyl-L-asparagine [extracellular] <=> Glycyl-L-asparagine [periplasm]

82. Glycyl-L-asparagine transport via ABC system, periplasmatic (GLYASNabcpp)
   ATP [cytoplasm] + Glycyl-L-asparagine [periplasm] + H2O [cytoplasm] => ADP [cytoplasm] + Glycyl-L-asparagine [cytoplasm] + H+ [cytoplasm] + phosphate [cytoplasm]

83. Glycyl-L-aspartate diffusion extracellular to periplasm (GLYASPtex)
   Glycyl-L-aspartate [extracellular] <=> Glycyl-L-aspartate [periplasm]

84. Glycyl-L-aspartate transport via ABC system, periplasmatic (GLYASPabcpp)
   ATP [cytoplasm] + Glycyl-L-aspartate [periplasm] + H2O [cytoplasm] => ADP [cytoplasm] + Glycyl-L-aspartate [cytoplasm] + H+ [cytoplasm] + phosphate [cytoplasm]

85. glycine betaine diffusion extracellular to periplasm (GLYBtex)
   glycine betaine [extracellular] <=> glycine betaine [periplasm]

86. Glycine betaine transport via ABC system, periplasmatic (GLYBabcpp)
   ATP [cytoplasm] + glycine betaine [periplasm] + H2O [cytoplasm] => ADP [cytoplasm] + glycine betaine [cytoplasm] + H+ [cytoplasm] + phosphate [cytoplasm]

87. Gly-Cys diffusion extracellular to periplasm (GLYCYStex)
   Gly-Cys [extracellular] <=> Gly-Cys [periplasm]

88. Gly-Cys ABC transporter, periplasmatic (GLYCYSabcpp)
   ATP [cytoplasm] + Gly-Cys [periplasm] + H2O [cytoplasm] => ADP [cytoplasm] + Gly-Cys [cytoplasm] + H+ [cytoplasm] + phosphate [cytoplasm]

89. Glycerol diffusion extracellular to periplasm (GLYCtex)
   Glycerol [extracellular] <=> Glycerol [periplasm]

90. Glycerol Transport via Channel, periplasmatic (GLYCtpp)
   Glycerol [cytoplasm] <=> Glycerol [periplasm]

91. Glycyl-L-glutamine diffusion extracellular to periplasm (GLYGLNtex)
   Glycyl-L-glutamine [extracellular] <=> Glycyl-L-glutamine [periplasm]

92. Glycyl-L-glutamine transport via ABC system, periplasmatic (GLYGLNabcpp)
   ATP [cytoplasm] + Glycyl-L-glutamine [periplasm] + H2O [cytoplasm] => ADP [cytoplasm] + Glycyl-L-glutamine [cytoplasm] + H+ [cytoplasm] + phosphate [cytoplasm]

93. Glycyl-L-glutamate diffusion extracellular to periplasm (GLYGLUtex)
   Glycyl-L-glutamate [extracellular] <=> Glycyl-L-glutamate [periplasm]

94. Glycyl-L-glutamate transport via ABC system, periplasmatic (GLYGLUabcpp)
   ATP [cytoplasm] + Glycyl-L-glutamate [periplasm] + H2O [cytoplasm] => ADP [cytoplasm] + Glycyl-L-glutamate [cytoplasm] + H+ [cytoplasm] + phosphate [cytoplasm]

95. Glycylleucine diffusion extracellular to periplasm (GLYLEUtex)
   Glycylleucine [extracellular] <=> Glycylleucine [periplasm]

96. Transport of Glycylleucine by the Apical Pept1 Amino Acid Transporters, periplasmatic (GLYLEUPEPT1tcpp)
   Glycylleucine [periplasm] + H+ [periplasm] => Glycylleucine [cytoplasm] + H+ [cytoplasm]

97. Glycyl-L-methionine diffusion extracellular to periplasm (GLYMETtex)
   Glycyl-L-methionine [extracellular] <=> Glycyl-L-methionine [periplasm]

98. Glycyl-L-methionine transport via ABC system, periplasmatic (GLYMETabcpp)
   ATP [cytoplasm] + Glycyl-L-methionine [periplasm] + H2O [cytoplasm] => ADP [cytoplasm] + Glycyl-L-methionine [cytoplasm] + H+ [cytoplasm] + phosphate [cytoplasm]

99. Glycylphenylalanine diffusion extracellular to periplasm (GLYPHEtex)
   Glycylphenylalanine [extracellular] <=> Glycylphenylalanine [periplasm]

100. Glycyl-L-phenylalanine transport via ABC system, periplasmatic (GLYPHEabcpp)
   ATP [cytoplasm] + Glycylphenylalanine [periplasm] + H2O [cytoplasm] => ADP [cytoplasm] + Glycylphenylalanine [cytoplasm] + H+ [cytoplasm] + phosphate [cytoplasm]

101. Glycylproline diffusion extracellular to periplasm (GLYPROtex)
   Glycylproline [extracellular] <=> Glycylproline [periplasm]

102. Glycyl-L-proline transport via ABC system, periplasmatic (GLYPROabcpp)
   ATP [cytoplasm] + Glycylproline [periplasm] + H2O [cytoplasm] => ADP [cytoplasm] + Glycylproline [cytoplasm] + H+ [cytoplasm] + phosphate [cytoplasm]

103. Glycyl-L-tyrosine diffusion extracellular to periplasm (GLYTYRtex)
   Glycyl-L-tyrosine [extracellular] <=> Glycyl-L-tyrosine [periplasm]

104. Glycyl-L-tyrosine transport via ABC system, periplasmatic (GLYTYRabcpp)
   ATP [cytoplasm] + Glycyl-L-tyrosine [periplasm] + H2O [cytoplasm] => ADP [cytoplasm] + Glycyl-L-tyrosine [cytoplasm] + H+ [cytoplasm] + phosphate [cytoplasm]

105. Glycine diffusion extracellular to periplasm (GLYtex)
   Glycine [extracellular] <=> Glycine [periplasm]

106. Water diffusion extracellular to periplasm (H2Otex)
   H2O [extracellular] <=> H2O [periplasm]

107. H2O Transport via Diffusion, periplasmatic (H2Otpp)
   H2O [periplasm] <=> H2O [cytoplasm]

108. Hydrogen sulfide diffusion extracellular to periplasm (H2Stex)
   Hydrogen sulfide [extracellular] <=> Hydrogen sulfide [periplasm]

109. h2s transport (diffusion), periplasmatic (H2Stpp)
   Hydrogen sulfide [periplasm] <=> Hydrogen sulfide [cytoplasm]

110. L-histidine diffusion extracellular to periplasm (HIS_Ltex)
   L-histidine [extracellular] <=> L-histidine [periplasm]

111. L-histidine reversible transport via proton symport, periplasmatic (HISt2rpp)
   H+ [periplasm] + L-histidine [periplasm] <=> H+ [cytoplasm] + L-histidine [cytoplasm]

112. Hypoxanthine diffusion extracellular to periplasm (HXANtex)
   Hypoxanthine [extracellular] <=> Hypoxanthine [periplasm]

113. Hypoxanthine Transport, periplasmatic (HYXNtpp)
   Hypoxanthine [periplasm] <=> Hypoxanthine [cytoplasm]

114. proton diffusion extracellular to periplasm (Htex)
   H+ [extracellular] <=> H+ [periplasm]

115. L-isoleucine diffusion extracellular to periplasm (ILE_Ltex)
   L-isoleucine [extracellular] <=> L-isoleucine [periplasm]

116. L-isoleucine reversible transport via proton symport, periplasmatic (ILEt2rpp)
   H+ [periplasm] + L-isoleucine [periplasm] <=> H+ [cytoplasm] + L-isoleucine [cytoplasm]

117. potassium diffusion extracellular to periplasm (Ktex)
   potassium [extracellular] <=> potassium [periplasm]

118. potassium transport via uniport reversible (facilitated diffusion), periplasmatic (Kt1rpp)
   potassium [periplasm] <=> potassium [cytoplasm]

119. ZN2t4, periplasmatic (ZN2t4pp)
   H+ [periplasm] + potassium [periplasm] + Zinc [cytoplasm] <=> H+ [cytoplasm] + potassium [cytoplasm] + Zinc [periplasm]

120. Zinc diffusion extracellular to periplasm (ZN2tex)
   Zinc [extracellular] <=> Zinc [periplasm]

121. L-lactate diffusion extracellular to periplasm (LAC_Ltex)
   L-lactate [extracellular] <=> L-lactate [periplasm]

122. L-Lactate Reversible Transport via Proton Symport, periplasmatic (L_LACt2rpp)
   H+ [periplasm] + L-lactate [periplasm] <=> H+ [cytoplasm] + L-lactate [cytoplasm]

123. L-leucine diffusion extracellular to periplasm (LEU_Ltex)
   L-leucine [extracellular] <=> L-leucine [periplasm]

124. L-leucine reversible transport via proton symport, periplasmatic (LEUt2rpp)
   H+ [periplasm] + L-leucine [periplasm] <=> H+ [cytoplasm] + L-leucine [cytoplasm]

125. L-lysine diffusion extracellular to periplasm (LYS_Ltex)
   L-lysine [extracellular] <=> L-lysine [periplasm]

126. L-lysine transport out via proton antiport (cytoplasm to extracellular), periplasmatic (LYSt3pp)
   H+ [periplasm] + L-lysine [cytoplasm] => H+ [cytoplasm] + L-lysine [periplasm]

127. Glycodeoxycholic Acid diffusion extracellular to periplasm (M01989tex)
   Glycodeoxycholic Acid [extracellular] <=> Glycodeoxycholic Acid [periplasm]

128. (S)-malate(2-) diffusion extracellular to periplasm (MAL_Ltex)
   L-malate [extracellular] <=> L-malate [periplasm]

129. na1[c]/malate symporter, periplasmatic (MALNAtpp)
   L-malate [periplasm] + Sodium [periplasm] <=> L-malate [cytoplasm] + Sodium [cytoplasm]

130. L-malate reversible transport via proton symport, periplasmatic (MALt2rpp)
   H+ [periplasm] + L-malate [periplasm] <=> H+ [cytoplasm] + L-malate [cytoplasm]

131. L-methionyl-L-alanine diffusion extracellular to periplasm (METALAtex)
   L-methionyl-L-alanine [extracellular] <=> L-methionyl-L-alanine [periplasm]

132. L-methionyl-L-alanine transport via ABC system, periplasmatic (METALAabcpp)
   ATP [cytoplasm] + H2O [cytoplasm] + L-methionyl-L-alanine [periplasm] => ADP [cytoplasm] + H+ [cytoplasm] + L-methionyl-L-alanine [cytoplasm] + phosphate [cytoplasm]

133. L-methionine-R-sulfoxide diffusion extracellular to periplasm (METSOX_R_Ltex)
   L-methionine-R-sulfoxide [extracellular] <=> L-methionine-R-sulfoxide [periplasm]

134. L-methionine R-oxide transport via ABC system, periplasmatic (METSOX2abcpp)
   ATP [cytoplasm] + H2O [cytoplasm] + L-methionine-R-sulfoxide [periplasm] => ADP [cytoplasm] + H+ [cytoplasm] + L-methionine-R-sulfoxide [cytoplasm] + phosphate [cytoplasm]

135. L-Methionine Sulfoxide diffusion extracellular to periplasm (METSOX_S_Ltex)
   L-Methionine Sulfoxide [extracellular] <=> L-Methionine Sulfoxide [periplasm]

136. L-methionine S-oxide transport via ABC system, periplasmatic (METSOX1abcpp)
   ATP [cytoplasm] + H2O [cytoplasm] + L-Methionine Sulfoxide [periplasm] => ADP [cytoplasm] + H+ [cytoplasm] + L-Methionine Sulfoxide [cytoplasm] + phosphate [cytoplasm]

137. D-Methionine diffusion extracellular to periplasm (MET_Dtex)
   D-Methionine [extracellular] <=> D-Methionine [periplasm]

138. D-methionine transport via ABC system, periplasmatic (METDabcpp)
   ATP [cytoplasm] + H2O [cytoplasm] + D-Methionine [periplasm] => ADP [cytoplasm] + H+ [cytoplasm] + D-Methionine [cytoplasm] + phosphate [cytoplasm]

139. L-methionine diffusion extracellular to periplasm (MET_Ltex)
   L-methionine [extracellular] <=> L-methionine [periplasm]

140. L-methionine transport via ABC system, periplasmatic (METabcpp)
   ATP [cytoplasm] + H2O [cytoplasm] + L-methionine [periplasm] => ADP [cytoplasm] + H+ [cytoplasm] + L-methionine [cytoplasm] + phosphate [cytoplasm]

141. magnesium diffusion extracellular to periplasm (MG2tex)
   magnesium [extracellular] <=> magnesium [periplasm]

142. magnesium transport via ABC system, periplasmatic (MG2abcpp)
   ATP [cytoplasm] + H2O [cytoplasm] + magnesium [periplasm] => ADP [cytoplasm] + H+ [cytoplasm] + magnesium [cytoplasm] + phosphate [cytoplasm]

143. magnesium transport in/out via permease (no H+), periplasmatic (MGt5pp)
   magnesium [cytoplasm] <=> magnesium [periplasm]

144. Menaquinone Secretion/ Uptake (Menaquinone 8), periplasmatic (MK8tpp)
   Menaquinone 8 [cytoplasm] <=> Menaquinone 8 [periplasm]

145. Menaquinone 8 diffusion extracellular to periplasm (MQN8tex)
   Menaquinone 8 [extracellular] <=> Menaquinone 8 [periplasm]

146. Mn2+ diffusion extracellular to periplasm (MN2tex)
   Mn2+ [extracellular] <=> Mn2+ [periplasm]

147. manganese transport in via proton symport, periplasmatic (MNt2pp)
   H+ [periplasm] + Mn2+ [periplasm] => H+ [cytoplasm] + Mn2+ [cytoplasm]

148. Sodium diffusion extracellular to periplasm (NA1tex)
   Sodium [extracellular] <=> Sodium [periplasm]

149. Nicotinic acid transport by proton symport reversible, periplasmatic (NACt2rpp)
   H+ [cytoplasm] + Nicotinate [cytoplasm] <=> H+ [periplasm] + Nicotinate [periplasm]

150. Nicotinate diffusion extracellular to periplasm (NACtex)
   Nicotinate [extracellular] <=> Nicotinate [periplasm]

151. nark, periplasmatic (NARKpp)
   Nitrite [cytoplasm] => Nitrite [periplasm]

152. Nitrite diffusion extracellular to periplasm (NO2tex)
   Nitrite [extracellular] <=> Nitrite [periplasm]

153. sodium transport out via proton antiport, periplasmatic (NAt3pp)
   H+ [periplasm] + Sodium [cytoplasm] => H+ [cytoplasm] + Sodium [periplasm]

154. Nicotinamide transport by proton symport reversible, periplasmatic (NCAMt2rpp)
   H+ [cytoplasm] + Nicotinamide [cytoplasm] <=> H+ [periplasm] + Nicotinamide [periplasm]

155. Nicotinamide diffusion extracellular to periplasm (NCAMtex)
   Nicotinamide [extracellular] <=> Nicotinamide [periplasm]

156. Nitrosochloramphenicol diffusion extracellular to periplasm (NCHLPHNCLtex)
   Nitrosochloramphenicol [extracellular] <=> Nitrosochloramphenicol [periplasm]

157. Nitrosochloramphenicol transport, reversible, hypothetical reaction, periplasmatic (tNCAPpp)
   Nitrosochloramphenicol [periplasm] <=> Nitrosochloramphenicol [cytoplasm]

158. Transport of Ammonium ion, periplasmatic (NH4tbpp)
   Ammonium [periplasm] <=> Ammonium [cytoplasm]

159. Ammonium diffusion extracellular to periplasm (NH4tex)
   Ammonium [extracellular] <=> Ammonium [periplasm]

160. nickel diffusion extracellular to periplasm (NI2tex)
   nickel [extracellular] <=> nickel [periplasm]

161. nickel transport via ABC system, periplasmatic (NIabcpp)
   ATP [cytoplasm] + H2O [cytoplasm] + nickel [periplasm] => ADP [cytoplasm] + H+ [cytoplasm] + nickel [cytoplasm] + phosphate [cytoplasm]

162. Nitrazepam, Benzalin, Neozepam diffusion extracellular to periplasm (NZPtex)
   Nitrazepam, Benzalin, Neozepam [extracellular] <=> Nitrazepam, Benzalin, Neozepam [periplasm]

163. Nitrazepam transport, reversible, hypothetical reaction, periplasmatic (tNZPpp)
   Nitrazepam, Benzalin, Neozepam [periplasm] <=> Nitrazepam, Benzalin, Neozepam [cytoplasm]

164. O2 transport in via diffusion, periplasmatic (O2t5ipp)
   O2 [periplasm] => O2 [cytoplasm]

165. O2 diffusion extracellular to periplasm (O2tex)
   O2 [extracellular] <=> O2 [periplasm]

166. Protoheme diffusion extracellular to periplasm (PHEMEtex)
   Protoheme [extracellular] <=> Protoheme [periplasm]

167. Heme transport via ABC system, periplasmatic (HEMEtipp)
   ATP [cytoplasm] + H2O [cytoplasm] + Protoheme [periplasm] => ADP [cytoplasm] + H+ [cytoplasm] + Protoheme [cytoplasm] + phosphate [cytoplasm]

168. L-phenylalanine diffusion extracellular to periplasm (PHE_Ltex)
   L-phenylalanine [extracellular] <=> L-phenylalanine [periplasm]

169. L-phenylalanine reversible transport via proton symport, periplasmatic (PHEt2rpp)
   H+ [periplasm] + L-phenylalanine [periplasm] <=> H+ [cytoplasm] + L-phenylalanine [cytoplasm]

170. Pimelate diffusion extracellular to periplasm (PIMEtex)
   Pimelate [extracellular] <=> Pimelate [periplasm]

171. pimelate transport via diffusion, reversible, periplasmatic (PIMEtrpp)
   Pimelate [periplasm] <=> Pimelate [cytoplasm]

172. Transport of Orthophosphate, periplasmatic (PIt6bpp)
   H+ [periplasm] + phosphate [periplasm] <=> H+ [cytoplasm] + phosphate [cytoplasm]

173. hydrogenphosphate diffusion extracellular to periplasm (PItex)
   phosphate [extracellular] <=> phosphate [periplasm]

174. (R)-Pantothenate diffusion extracellular to periplasm (PNTO_Rtex)
   (R)-Pantothenate [extracellular] <=> (R)-Pantothenate [periplasm]

175. Pantothenate sodium symporter, periplasmatic (PNTOt4pp)
   Sodium [periplasm] + (R)-Pantothenate [periplasm] => Sodium [cytoplasm] + (R)-Pantothenate [cytoplasm]

176. Diphosphate export via proton symport, periplasmatic (PPIt2epp)
   H+ [cytoplasm] + Diphosphate [cytoplasm] => H+ [periplasm] + Diphosphate [periplasm]

177. Diphosphate diffusion extracellular to periplasm (PPItex)
   Diphosphate [extracellular] <=> Diphosphate [periplasm]

178. L-proline diffusion extracellular to periplasm (PRO_Ltex)
   L-proline [extracellular] <=> L-proline [periplasm]

179. Transport of Proline via Pat4, periplasmatic (PROPAT4tepp)
   L-proline [periplasm] <=> L-proline [cytoplasm]

180. L-proline transport via ABC system, periplasmatic (PROabcpp)
   ATP [cytoplasm] + H2O [cytoplasm] + L-proline [periplasm] => ADP [cytoplasm] + H+ [cytoplasm] + phosphate [cytoplasm] + L-proline [cytoplasm]

181. L proline transport in via proton symport, periplasmatic (PROt2pp)
   H+ [periplasm] + L-proline [periplasm] => H+ [cytoplasm] + L-proline [cytoplasm]

182. Na+/Proline-L Symporter, periplasmatic (PROt4pp)
   Sodium [periplasm] + L-proline [periplasm] => Sodium [cytoplasm] + L-proline [cytoplasm]

183. Putrescine diffusion extracellular to periplasm (PTRCtex)
   Putrescine [extracellular] <=> Putrescine [periplasm]

184. putrescine transport in via proton symport, periplasmatic (PTRCt2pp)
   H+ [periplasm] + Putrescine [periplasm] => H+ [cytoplasm] + Putrescine [cytoplasm]

185. Pyridoxine diffusion extracellular to periplasm (PYDXNtex)
   Pyridoxine [extracellular] <=> Pyridoxine [periplasm]

186. Pyridoxine transport via ECF transporter, periplasmatic (PYDXNabcpp)
   ATP [cytoplasm] + H2O [cytoplasm] + Pyridoxine [periplasm] => ADP [cytoplasm] + H+ [cytoplasm] + phosphate [cytoplasm] + Pyridoxine [cytoplasm]

187. pyruvate diffusion extracellular to periplasm (PYRtex)
   Pyruvate [extracellular] <=> Pyruvate [periplasm]

188. Transport of Pyruvate Reversible via Proton Symport, periplasmatic (PYRt2rpp)
   H+ [periplasm] + Pyruvate [periplasm] <=> H+ [cytoplasm] + Pyruvate [cytoplasm]

189. Riboflavin diffusion extracellular to periplasm (RIBFLVtex)
   Riboflavin [extracellular] <=> Riboflavin [periplasm]

190. riboflavin transport in via proton symport reversible, periplasmatic (RIBFLVt2rpp)
   H+ [periplasm] + Riboflavin [periplasm] <=> H+ [cytoplasm] + Riboflavin [cytoplasm]

191. L-serine diffusion extracellular to periplasm (SER_Ltex)
   L-serine [extracellular] <=> L-serine [periplasm]

192. Major Facilitator (Mfs) Tcdb:2.A.18.8.1, periplasmatic (r2471pp)
   H+ [periplasm] + L-serine [periplasm] => H+ [cytoplasm] + L-serine [cytoplasm]

193. Major Facilitator (Mfs) Tcdb:2.A.1.44.1, periplasmatic (r2526pp)
   L-serine [periplasm] <=> L-serine [cytoplasm]

194. sulfate diffusion extracellular to periplasm (SO4tex)
   sulfate [extracellular] <=> sulfate [periplasm]

195. sulfate transport in via proton symport, periplasmatic (SO4t2pp)
   H+ [periplasm] + sulfate [periplasm] <=> H+ [cytoplasm] + sulfate [cytoplasm]

196. Spermidine diffusion extracellular to periplasm (SPMDtex)
   Spermidine [extracellular] <=> Spermidine [periplasm]

197. spermidine transport via ABC system, periplasmatic (SPMDabcpp), EC 3.6.3.31
   ATP [cytoplasm] + H2O [cytoplasm] + Spermidine [periplasm] => ADP [cytoplasm] + H+ [cytoplasm] + phosphate [cytoplasm] + Spermidine [cytoplasm]

198. Succinate diffusion extracellular to periplasm (SUCCtex)
   Succinate [extracellular] <=> Succinate [periplasm]

199. succinate transport via proton symport, periplasmatic (SUCCt2rpp)
   H+ [periplasm] + Succinate [periplasm] <=> H+ [cytoplasm] + Succinate [cytoplasm]

200. Taurine diffusion extracellular to periplasm (TAURtex)
   Taurine [extracellular] <=> Taurine [periplasm]

201. Taurocholate diffusion extracellular to periplasm (TCHOLAtex)
   taurocholate [extracellular] <=> taurocholate [periplasm]

202. taurochenodeoxycholate diffusion extracellular to periplasm (TDCHOLAtex)
   taurochenodeoxycholate [extracellular] <=> taurochenodeoxycholate [periplasm]

203. Taurodeoxycholic acid diffusion extracellular to periplasm (TDECHOLAtex)
   Taurodeoxycholic acid [extracellular] <=> Taurodeoxycholic acid [periplasm]

204. Thiamin diffusion extracellular to periplasm (THMtex)
   Thiamin [extracellular] <=> Thiamin [periplasm]

205. Thiamine Transport in via Proton Antiport, periplasmatic (THMt3pp)
   H+ [cytoplasm] + Thiamin [periplasm] <=> H+ [periplasm] + Thiamin [cytoplasm]

206. Thymidine diffusion extracellular to periplasm (THYMDtex)
   Thymidine [extracellular] <=> Thymidine [periplasm]

207. Thymidine Transport in via Proton Symport Reversible, periplasmatic (THMDt2rpp)
   H+ [periplasm] + Thymidine [periplasm] <=> H+ [cytoplasm] + Thymidine [cytoplasm]

208. Urea diffusion extracellular to periplasm (UREAtex)
   Urea [extracellular] <=> Urea [periplasm]

209. Urea Transport via Facilitate Diffusion, periplasmatic (UREAtpp)
   Urea [periplasm] <=> Urea [cytoplasm]

210. L-valine diffusion extracellular to periplasm (VAL_Ltex)
   L-valine [extracellular] <=> L-valine [periplasm]

211. L-valine reversible transport via proton symport, periplasmatic (VALt2rpp)
   H+ [periplasm] + L-valine [periplasm] <=> H+ [cytoplasm] + L-valine [cytoplasm]